One subsystem of AGORA2 Escherichia coli XH001, a genome-scale metabolic model of Escherichia coli XH001, version 2.01: 30 reactions and 23 genes.

reaction | equation | compartment | EC | gene rule | PMID
3-deoxy-D-manno-octulosonic-acid 8-phosphate synthease, reversible | D-Arabinose 5-phosphate + Water + Phosphoenolpyruvate <=> 3-Deoxy-D-manno-octulosonate 8-phosphate + hydrogenphosphate | cytosol | 2.5.1.55 | IAM_RS15205 | -
3-deoxy-manno-octulosonate-8-phosphatase | Water + 3-Deoxy-D-manno-octulosonate 8-phosphate => 3-Deoxy-D-manno-2-octulosonate + hydrogenphosphate | cytosol | 3.1.3.45 | IAM_RS10090 | -
3-deoxy-manno-octulosonate cytidylyltransferase | CTP + 3-Deoxy-D-manno-2-octulosonate => CMP-3-deoxy-D-manno-octulosonate + Diphosphate | cytosol | 2.7.7.38 | IAM_RS19885 | -
3-deoxy-D-manno-octulosonic acid transferase | CMP-3-deoxy-D-manno-octulosonate + KDO-lipid IV(A) <=> CMP + proton + KDO(2)-lipid IV(A) | cytosol | 2.4.99.13 | - | -
Endotoxin Synthesis (lauroyl transferase) | Dodecanoyl-ACP (n-C12:0ACP) + KDO(2)-lipid IV(A) => acyl carrier protein + KDO(2)-lipid IV(A) with laurate | cytosol | 2.3.1.- | IAM_RS10305 or IAM_RS21320 or IAM_RS19560 | -
Endotoxin Synthesis (myristoyl transferase) | KDO(2)-lipid IV(A) with laurate + Myristoyl-ACP (n-C14:0ACP) => acyl carrier protein + KDO(2)-lipid (A) | cytosol | 2.3.1.- | - | -
heptosyltransferase I (LPS core synthesis) | ADP-L-glycero-D-manno-heptose + KDO(2)-lipid (A) => ADP + proton + heptosyl-kdo2-lipidA | cytosol | 2.4.1.- | IAM_RS14145 | -
heptosyltransferase II (LPS core synthesis) | ADP-L-glycero-D-manno-heptose + heptosyl-kdo2-lipidA => ADP + proton + heptosyl-heptosyl-kdo2-lipidA | cytosol | 2.4.1.- | IAM_RS14150 | -
LPS heptose kinase I (LPS core synthesis) | ATP + heptosyl-heptosyl-kdo2-lipidA => ADP + proton + phospho-heptosyl-heptosyl-kdo2-lipidA | cytosol | 2.7.1.166 | IAM_RS14100 | -
heptosyltransferase III (LPS core synthesis) | ADP-L-glycero-D-manno-heptose + phospho-heptosyl-heptosyl-kdo2-lipidA => ADP + proton + heptosyl-phospho-heptosyl-heptosyl-kdo2-lipidA | cytosol | 2.4.1.- | IAM_RS14090 | -
LPS heptose kinase II (LPS core synthesis) | ATP + heptosyl-phospho-heptosyl-heptosyl-kdo2-lipidA => ADP + proton + phospho-heptosyl-phospho-heptosyl-heptosyl-kdo2-lipidA | cytosol | 2.7.1.167 | IAM_RS14125 | -
3-deoxy-D-manno-octulosonic acid transferase III (LPS core biosynthesis) | CMP-3-deoxy-D-manno-octulosonate + phospho-heptosyl-phospho-heptosyl-heptosyl-kdo2-lipidA => CMP + proton + kdo-phospho-heptosyl-phospho-heptosyl-heptosyl-kdo2-lipidA | cytosol | 2.4.99.12 | IAM_RS14130 | -
rhamnosyltransferase I (LPS core biosynthesis) | dTDP-L-rhamnose + kdo-phospho-heptosyl-phospho-heptosyl-heptosyl-kdo2-lipidA => dTDP + proton + inner core oligosaccharide lipid A (E coli) | cytosol | 2.4.1.- | - | -
glucosyltransferase I (LPS core synthesis) | inner core oligosaccharide lipid A (E coli) + UDPglucose => glucosyl-inner core oligosaccharide lipid A + proton + UDP | cytosol | 2.4.1.- | IAM_RS14095 | -
galactosyltransferase I (LPS core synthesis) | glucosyl-inner core oligosaccharide lipid A + UDPglucose => galactosyl-glucosyl-inner core oligosaccharide lipid A + proton + UDP | cytosol | 2.4.1.- | IAM_RS14110 | -
glucosyltransferase II (LPS core synthesis) | galactosyl-glucosyl-inner core oligosaccharide lipid A + UDPglucose => glucosyl-galactosyl-glucosyl-inner core oligosaccharide lipid A + proton + UDP | cytosol | 2.4.1.- | - | -
glucosyltransferase III (LPS core synthesis) | glucosyl-galactosyl-glucosyl-inner core oligosaccharide lipid A + UDPglucose => glucosyl-glucosyl-galactosyl-glucosyl-inner core oligosaccharide lipid A + proton + UDP | cytosol | 2.4.1.- | - | -
heptosyltransferase IV (LPS core synthesis) | ADP-L-glycero-D-manno-heptose + glucosyl-glucosyl-galactosyl-glucosyl-inner core oligosaccharide lipid A => ADP + core oligosaccharide lipid A + proton | cytosol | 2.4.1.56 | IAM_RS14135 | -
3-deoxy-D-manno-octulosonic acid transferase | CMP-3-deoxy-D-manno-octulosonate + 2,3,23-Tetrakis(beta-hydroxymyristoyl)-D-glucosaminyl-1,6-beta-D-glucosamine 1,4-bisphosphate => CMP + proton + KDO-lipid IV(A) | cytosol | 2.4.99.12 | - | -
sedoheptulose 7-phosphate isomerase (reversible) | Sedoheptulose 7-phosphate <=> D-Glycero-D-manno-heptose 7-phosphate | cytosol | 5.3.1.- | - | -
D-glycero-D-manno-heptose 7-phosphate kinase | ATP + D-Glycero-D-manno-heptose 7-phosphate => ADP + D-Glycero-D-manno-heptose 1,7-bisphosphate + proton | cytosol | 2.7.1.167, 2.7.7.70 | - | -
D-glycero-D-manno-heptose 1,7-bisphosphate phosphatase | D-Glycero-D-manno-heptose 1,7-bisphosphate + Water => D-Glycero-D-manno-heptose 1-phosphate + hydrogenphosphate | cytosol | 3.1.3.82, 3.1.3.83 | IAM_RS16660 | -
D-glycero-D-manno-hepose 1-phosphate adenyltransferase | ATP + D-Glycero-D-manno-heptose 1-phosphate + proton => ADP-D-glycero-D-manno-heptose + Diphosphate | cytosol | 2.7.1.167, 2.7.7.70 | - | -
ADP-D-glycero-D-manno-heptose epimerase | ADP-D-glycero-D-manno-heptose => ADP-L-glycero-D-manno-heptose | cytosol | 5.1.3.20 | IAM_RS14155 | -
dTDP-4-dehydrorhamnose reductase, reversible | dTDP-4-dehydro-6-deoxy-L-mannose(2-) + proton + Nicotinamide adenine dinucleotide phosphate - reduced <=> dTDP-L-rhamnose + Nicotinamide adenine dinucleotide phosphate | cytosol | 1.1.1.133 | IAM_RS07400 | -
UDP-3-O-acetylglucosamine deacetylase | Water + UDP-3-O-(3-hydroxytetradecanoyl)-N-acetylglucosamine => Acetate + UDP-3-O-(3-hydroxytetradecanoyl)-D-glucosamine | cytosol | 3.5.1.108 | IAM_RS16155 | -
UDP-3-O-(3-hydroxymyristoyl)glucosamine acyltransferase | (R)-3-Hydroxytetradecanoyl-[acyl-carrier protein] + UDP-3-O-(3-hydroxytetradecanoyl)-D-glucosamine => acyl carrier protein + proton + UDP-2,3-bis(3-hydroxytetradecanoyl)glucosamine | cytosol | 2.3.1.191 | IAM_RS16550 | -
Lipid A disaccaride synthase | 2,3-Bis(3-hydroxytetradecanoyl)-beta-D-glucosaminyl 1-phosphate + UDP-2,3-bis(3-hydroxytetradecanoyl)glucosamine => proton + Lipid A Disaccharide + UDP | cytosol | 2.4.1.182 | IAM_RS16565 | -
Tetraacyldisaccharide 4kinase | ATP + Lipid A Disaccharide => ADP + proton + 2,3,23-Tetrakis(beta-hydroxymyristoyl)-D-glucosaminyl-1,6-beta-D-glucosamine 1,4-bisphosphate | cytosol | 2.7.1.130 | IAM_RS19900 | -
UDP-sugar hydrolase | Water + UDP-2,3-bis(3-hydroxytetradecanoyl)glucosamine => 2 proton + 2,3-Bis(3-hydroxytetradecanoyl)-beta-D-glucosaminyl 1-phosphate + UMP | cytosol | 3.6.1.45 | IAM_RS04125 | -

Genes: IAM_RS14155, IAM_RS10305, IAM_RS21320, IAM_RS19560, IAM_RS14110, IAM_RS14095, IAM_RS16660, IAM_RS14100, IAM_RS14125, IAM_RS14145, IAM_RS14150, IAM_RS14090, IAM_RS14135, IAM_RS19885, IAM_RS10090, IAM_RS15205, IAM_RS16565, IAM_RS14130, IAM_RS07400, IAM_RS19900, IAM_RS16550, IAM_RS16155, IAM_RS04125

Subsystem: Lipopolysaccharide biosynthesis